lactis_Resveratrol (AndrasHartmann/OptPipe): genome-scale metabolic model of Lactococcus lactis
File lactis_Resveratrol.xml in the GitHub repository AndrasHartmann/OptPipe.

The model has 761 reactions, 655 metabolites and 520 genes. Metabolites by compartment: cytoplasm 549, extracellular 106.

Subsystems (reactions, genes):
- Exchange: 479, 339
- Transport: 90, 70
- Amino Acid Metabolism: 51, 41
- Nucleotide Salvage Pathways: 27, 9
- Folate Metabolism: 20, 15
- GlycolysisGluconeogenesis: 10, 13
- Cofactor and Prosthetic Group Biosynthesis: 8, 8
- Methionine Metabolism: 7, 5
- Pyruvate metabolism: 7, 13
- Alternate Carbon Metabolism: 6, 11
- Vitamins Cofactor Biosynthesis: 6, 6
- heterologous: 6, 2
- Arginine and Proline Metabolism: 5, 7
- Cysteine Metabolism: 4, 4
- Sterol Biosynthesis: 4, 4
- Cell Envelope Biosynthesis: 4, 4
- Tyrosine Tryptophan and Phenylalanine Metabolism: 3, 4
- Carbohydrate Metabolism: 3, 3
- Central Metabolism: 2, 1
- Nucleotide Metabolism: 2, 3
- Transport Extracellular: 2, 6
- Valine leucine and isoleucine metabolism: 2, 1
- Glycine and Serine Metabolism: 2, 2
- Cplx Carb: 2, 2
- Putative: 1, 1
- Alanine and aspartate metabolism: 1, 1
- Putative Transporters: 1, 1
- Glutamate metabolism: 1, 1
- Other: 1, 0
- Pentose Phosphate Cycle: 1, 2
- Lipid Cell Wall Metabolism: 1, 1
- amino acid metabolism: 1, 1
- Reactions with no subsystem: 1, 0

Biomass reaction biomass equation LLA specific: 0.0064 Polysaccharide units Lactis specific + 0.00074 DNA composition lactis specific + 0.00015 Lipoteichoic acid n16 with 0 38 ala and 062 gal + 0.119 peptidoglycan + 0.004201 Protein for biomass lactis specific v3 + 0.00329 RNA biosynthesis lactis + 39.4 ATP + 0.000138 Cardiolipin lactis specific + 0.0002 Coenzyme_A + 9.6e-05 diglucosyl 1 2 diacylglycerol + 39.4 H2O + 1.3e-05 1 lysyl phosphatidyl glycerol lactis specific + 1.3e-05 monoglucosyl 1 2 diacylglycerol + 0.002 Nicotinamide adenine dinucleotide + 6.1e-05 Phospatidylglycerol Lactis specific + 1e-05 5 6 7 8 Tetrahydrofolate + 1e-05 Thiamine_diphosphate + 0.0002 Undecaprenyl_diphosphate => 39.4 ADP + 39.4 H + 39.4 Phosphate

Biomass reaction biomass equation LLA specific: 0.0064 Polysaccharide units Lactis specific + 0.00074 DNA composition lactis specific + 0.00015 Lipoteichoic acid n16 with 0 38 ala and 062 gal + 0.119 peptidoglycan + 0.004201 Protein for biomass lactis specific v3 + 0.00329 RNA biosynthesis lactis + 0.000138 Cardiolipin lactis specific + 0.0002 Coenzyme_A + 9.6e-05 diglucosyl 1 2 diacylglycerol + H2O + 1.3e-05 1 lysyl phosphatidyl glycerol lactis specific + 1.3e-05 monoglucosyl 1 2 diacylglycerol + 0.002 Nicotinamide adenine dinucleotide + 6.1e-05 Phospatidylglycerol Lactis specific + 1e-05 5 6 7 8 Tetrahydrofolate + 1e-05 Thiamine_diphosphate + 0.0002 Undecaprenyl_diphosphate =>